iCN718 strain model 470.774: Selenoamino acid metabolism
Organism: Acinetobacter baumannii strain 470.774
7 reactions and 8 genes.

1. Selenocystathionine L-homocysteine-lyase (deaminating), cytosol (SELCYSTL), EC 4.4.1.8
   H2O + Selenocystathionine => H+ + Ammonium + Pyruvate + Selenohomocysteine  (cytosol)
   Genes: ABAYE0405

2. Se-Adenosylselenohomocysteine hydrolase (SEAHCYSHYD_1), EC 3.3.1.1
   H2O + Se-Adenosylselenohomocysteine <=> Adenosine + H+ + Selenohomocysteine  (cytosol)
   Genes: ABAYE1142

3. Se-Adenosylselenohomocysteine hydrolase (SEAHCYSHYD), EC 3.3.1.1
   H2O + Se-Adenosylselenohomocysteine => Adenosine + Selenohomocysteine  (cytosol)

4. Selenomethionine adenosyltransferase (SELMETAT), EC 2.5.1.6
   ATP C10H12N5O13P3 + H2O + Selenomethionine => Phosphate + Diphosphate + Se-Adenosylselenomethionine  (cytosol)
   Genes: ABAYE2118

5. Selenate adenylyltransferase (SELADT), EC 2.7.7.4
   ATP C10H12N5O13P3 + H+ + Selenate <=> Adenylylselenate + Diphosphate  (cytosol)
   Genes: ABAYE2790 and ABAYE2791

6. O3-Acetyl-L-serine acetate-lyase (adding hydrogen sulfide), cytosol (ACSERL), EC 2.5.1.47
   O-Acetyl-L-serine + Selenide => Acetate + 2 H+ + Selenocysteine  (cytosol)
   Genes: ABAYE3184 or ABAYE3696

7. Selenocysteine lyase (nadph) (SELCYSLY3)
   NADPH + Selenocysteine <=> L-Alanine + NADP+ + Selenide  (cytosol)
   Genes: ABAYE2250

Genes: ABAYE0405, ABAYE2118, ABAYE3184, ABAYE3696, ABAYE2790, ABAYE2791, ABAYE1142, ABAYE2250